long-chain fatty acid activation in an organism or community that the file does not name
Subsystem of Clostridium_sp_M62 (aitorres2/Analysis-of-Metabolic-Interactions-in-a-Synthetic-Consortium-Including-Butyrogenic-Gut-Microbes), a genome-scale metabolic model of an organism or community that the file does not name. It holds 33 reactions.

- ATP + CoA + Butyrate -> PPi + H+ + AMP + Butyryl-CoA in the cytosol. Butanoate:CoA ligase (AMP-forming) (EC 6.2.1.3), no gene assigned.
- ATP + CoA + Palmitate -> PPi + H+ + AMP + Palmitoyl-CoA in the cytosol. Palmitate:CoA ligase (AMP-forming) (EC 6.2.1.3), no gene assigned.
- ATP + CoA + fa1 -> PPi + AMP + fa1coa in the cytosol. FACOAL140(ISO) (EC 6.2.1.3), no gene assigned.
- ATP + CoA + fa4 -> PPi + AMP + fa4coa in the cytosol. FACOAL150(anteiso) (EC 6.2.1.3), no gene assigned.
- ATP + CoA + fa3 -> PPi + AMP + fa3coa in the cytosol. FACOAL150(ISO) (EC 6.2.1.3), no gene assigned.
- ATP + CoA + fa6 -> PPi + AMP + fa6coa in the cytosol. FACOAL160(ISO) (EC 6.2.1.3), no gene assigned.
- ATP + CoA + fa12 -> PPi + AMP + fa12coa in the cytosol. FACOAL170(anteiso) (EC 6.2.1.3), no gene assigned.
- ATP + CoA + fa11 -> PPi + AMP + fa11coa in the cytosol. FACOAL170(ISO) (EC 6.2.1.3), no gene assigned.
- ATP + CoA + Myristic acid -> PPi + H+ + AMP + Myristoyl-CoA in the cytosol. acyl-coenzyme A ligase (EC 6.2.1.3), no gene assigned.
- ATP [cytosol] + CoA [cytosol] + H+ [extracellular space] + Decanoate [extracellular space] -> PPi [cytosol] + 2 H+ [cytosol] + AMP [cytosol] + Decanoyl-CoA [cytosol]. fatty-acid-CoA ligase (decanoate transport via vectoral Co-A coupling) (EC 6.2.1.3), no gene assigned.
- ATP [cytosol] + CoA [cytosol] + H+ [extracellular space] + ddca [extracellular space] -> PPi [cytosol] + 2 H+ [cytosol] + AMP [cytosol] + Lauroyl-CoA [cytosol]. fatty-acid-CoA ligase (dodecanoate transport via vectoral Co-A coupling) (EC 6.2.1.3), no gene assigned.
- ATP [cytosol] + CoA [cytosol] + H+ [extracellular space] + Myristic acid [extracellular space] -> PPi [cytosol] + 2 H+ [cytosol] + AMP [cytosol] + Myristoyl-CoA [cytosol]. fatty-acid-CoA ligase (tetradecanoate transport via vectoral Co-A coupling) (EC 6.2.1.3), no gene assigned.
- ATP [cytosol] + CoA [cytosol] + H+ [extracellular space] + tetradecenoate [extracellular space] -> PPi [cytosol] + H+ [cytosol] + AMP [cytosol] + Tetradecenoyl-CoA [cytosol]. fatty-acid-CoA ligase (tetradecenoate transport via vectoral Co-A coupling) (EC 6.2.1.3), no gene assigned.
- ATP [cytosol] + CoA [cytosol] + H+ [extracellular space] + Palmitate [extracellular space] -> PPi [cytosol] + 2 H+ [cytosol] + AMP [cytosol] + Palmitoyl-CoA [cytosol]. fatty-acid-CoA ligase (hexadecanoate transport via vectoral Co-A coupling) (EC 6.2.1.3), no gene assigned.
- ATP [cytosol] + CoA [cytosol] + H+ [extracellular space] + hexadecenoate [extracellular space] -> PPi [cytosol] + H+ [cytosol] + AMP [cytosol] + Hexadecenoyl-CoA [cytosol]. fatty-acid-CoA ligase (hexadecenoate transport via vectoral Co-A coupling) (EC 6.2.1.3), no gene assigned.
- ATP [cytosol] + CoA [cytosol] + H+ [extracellular space] + ocdca [extracellular space] -> PPi [cytosol] + 2 H+ [cytosol] + AMP [cytosol] + strcoa [cytosol]. fatty-acid-CoA ligase (octadecanoate transport via vectoral Co-A coupling) (EC 6.2.1.3), no gene assigned.
- ATP [cytosol] + CoA [cytosol] + H+ [extracellular space] + octadecenoate [extracellular space] -> PPi [cytosol] + H+ [cytosol] + AMP [cytosol] + Octadecenoyl-CoA [cytosol]. fatty-acid-CoA ligase (octadecenoate transport via vectoral Co-A coupling) (EC 6.2.1.3), no gene assigned.
- ATP [cytosol] + CoA [cytosol] + H+ [extracellular space] + Hexanoate [extracellular space] -> PPi [cytosol] + 2 H+ [cytosol] + AMP [cytosol] + Hexanoyl-CoA [cytosol]. fatty-acid-CoA ligase (hexanoate transport via vectoral Co-A coupling) (EC 6.2.1.3), no gene assigned.
- ATP [cytosol] + CoA [cytosol] + H+ [extracellular space] + octanoate [extracellular space] -> PPi [cytosol] + 2 H+ [cytosol] + AMP [cytosol] + Octanoyl-CoA [cytosol]. fatty-acid-CoA ligase (octanoate transport via vectoral Co-A coupling) (EC 6.2.1.3), no gene assigned.
- ATP + CoA + octanoate -> PPi + H+ + AMP + Octanoyl-CoA in the cytosol. octanoyl-CoA ligase (EC 6.2.1.3), no gene assigned.
- ATP + CoA + octadecynoate -> PPi + AMP + Octadecynoyl-CoA in the cytosol. fatty-acid--CoA ligase (octadecynoate) (EC 6.2.1.3), no gene assigned.
- ATP + CoA + ocdca -> PPi + H+ + AMP + strcoa in the cytosol. acyl-coenzyme A ligase (EC 6.2.1.3), no gene assigned.
- ATP + CoA + ddca -> PPi + H+ + AMP + Lauroyl-CoA in the cytosol. acyl-coenzyme A ligase (EC 6.2.1.3), no gene assigned.
- ATP + CoA + Decanoate -> PPi + H+ + AMP + Decanoyl-CoA in the cytosol. fatty-acid--CoA ligase (decanoate), peroxisomal (EC 6.2.1.3), no gene assigned.
- ATP + CoA + Fatty acid (Iso-C16:1) <-> PPi + H+ + AMP + Iso-C16:1 CoA in the cytosol. fatty-acid--CoA ligase (Iso-C16:1) (EC 6.2.1.3), no gene assigned.
- ATP + CoA + Fatty acid (Anteiso-C17:1) <-> PPi + H+ + AMP + Anteiso-C17:1 CoA in the cytosol. fatty-acid--CoA ligase (anteiso-C17:1) (EC 6.2.1.3), no gene assigned.
- ATP + CoA + Fatty acid (Iso-C17:1) <-> PPi + H+ + AMP + Iso-C17:1 CoA in the cytosol. fatty-acid--CoA ligase (Iso-C17:1) (EC 6.2.1.3), no gene assigned.
- ATP + CoA + fa1 -> PPi + AMP + Iso-C14:0 CoA in the cytosol. fatty-acid--CoA ligase (Iso-C14:0) (EC 6.2.1.3), no gene assigned.
- ATP + CoA + fa4 -> PPi + AMP + Anteiso-C15:0 CoA in the cytosol. fatty-acid--CoA ligase (anteiso-C15:0) (EC 6.2.1.3), no gene assigned.
- ATP + CoA + fa3 -> PPi + AMP + Iso-C15:0 CoA in the cytosol. fatty-acid--CoA ligase (Iso-C15:0) (EC 6.2.1.3), no gene assigned.
- ATP + CoA + fa6 -> PPi + AMP + Iso-C16:0 CoA in the cytosol. fatty-acid--CoA ligase (Iso-C16:0) (EC 6.2.1.3), no gene assigned.
- ATP + CoA + fa11 -> PPi + AMP + Iso-C17:0 CoA in the cytosol. fatty-acid--CoA ligase (Iso-C17:0) (EC 6.2.1.3), no gene assigned.
- ATP + CoA + Oleate -> PPi + H+ + AMP + cis-octadec-9-enoyl-coa in the cytosol. acyl coa transferase (c18:1(c9)) (EC 6.2.1.3), no gene assigned.